One subsystem of faecalibacterium_taiwanense (brovolia/bacmodel), a genome-scale metabolic model of Faecalibacterium taiwanense: 3 reactions and 1 gene.

1. L-Leucine:2-oxoglutarate aminotransferase, EC 2.6.1.42
   2-Oxoglutarate + L-Leucine <=> L-Glutamate + 4MOP  (cytosol)
   Genes: scaffold4_size319973_276

2. L-Valine:2-oxoglutarate aminotransferase, EC 2.6.1.42
   2-Oxoglutarate + L-Valine <=> L-Glutamate + 3-Methyl-2-oxobutanoate  (cytosol)
   Genes: scaffold4_size319973_276

3. L-Isoleucine:2-oxoglutarate aminotransferase, EC 2.6.1.42
   2-Oxoglutarate + L-Isoleucine <=> L-Glutamate + 3MOP  (cytosol)
   Genes: scaffold4_size319973_276

Subsystem: L-alanine biosynthesis I